One subsystem of 328812.163 (emmamglass/ProbioticsAndWomensHealth), a genome-scale metabolic model of Parabacteroides goldsteinii: 11 reactions and 21 genes.
The model file names no subsystems; reactions are grouped by the subsystem or pathway that their identifiers have in BiGG, VMH, KEGG or MetaCyc, so a group may be only a fragment of its pathway.
The model names genes by KEGG entries, such as dys:G7050_08490. These are probably homologs, not this organism's own genes.

reaction | equation | compartment | EC | gene rule | PMID
Fumarate Hydratase | L-Malate <-> Fumarate + H2O | cytosol | 4.2.1.2 | dys:G7050_08490 or bvu:BVU_1859 | -
Complex_II | Q + Succinate <-> QH2 + Fumarate | cytosol | 1.3.5.1 | pdi:BDI_3208 or caba:SBC2_75270 or bgj:AWC36_04690 or pdi:BDI_3210 or pdi:BDI_3209 or eyy:EGYY_28410 or ssq:SSUD9_2152 | -
Pyruvic Carboxylase | ATP + Pyruvate + H2CO3 -> ADP + Phosphate + Oxaloacetate + H+ | cytosol | 6.4.1.1 | meye:TL18_07510 or parc:CI960_19645 or pmx:PERMA_0625 | -
Malate Dehydrogenase (Nad) | NAD + L-Malate <-> NADH + Oxaloacetate + H+ | cytosol | 1.1.1.299, 1.1.1.37 | pdi:BDI_0389 or bun:Bun01g_02910 | -
Citrate Synthase | H2O + Acetyl-CoA + Oxaloacetate -> CoA + H+ + Citrate | cytosol | 2.3.3.1, 2.3.3.16, 2.3.3.3 | pdi:BDI_1076 | -
Aconitate Hydratase | Citrate <-> H2O + cis-Aconitate | cytosol | 4.2.1.3, 4.2.1.4 | pdi:BDI_1074 or hyf:DTO96_101282 | -
Aconitate Hydratase, Cytoplasmic, Putative / Citrate Hydro-Lyase/Aconitase, Putative | cis-Aconitate + H2O <-> Isocitrate | cytosol | 4.2.1.3 | pdi:BDI_1074 or hyf:DTO96_101282 | -
Isocitrate:Nadp+ Oxidoreductase | NADP + Isocitrate <-> NADPH + H+ + Oxalosuccinate | cytosol | 1.1.1.42 | parc:CI960_09090 | -
IDH (ambiguous) | Oxalosuccinate + H+ -> CO2 + 2-Oxoglutarate | cytosol | 1.1.1.42, 4.1.1.- | parc:CI960_09090 | -
Succinate Thiokinase | ATP + CoA + Succinate <-> ADP + Phosphate + Succinyl-CoA | cytosol | 6.2.1.5 | bth:BT_0787 or boa:Bovatus_00832 | -
2-oxoacid dehydrogenase family protein | Dihydrolipoamide-E + Succinyl-CoA <-> S-Succinyldihydrolipoamide-E + CoA | cytosol | 2.3.1.61 | bxy:BXY_15210 | -

Subsystem: Citrate cycle (TCA cycle)